Drug metabolism in Helicobacter pylori HLJHP271
Subsystem of AGORA2 Helicobacter pylori HLJHP271, a genome-scale metabolic model of Helicobacter pylori HLJHP271, version 2.01. It holds 4 reactions and 1 gene.
Reactions are grouped by the subsystem they have in other AGORA2 strains.

1. Chloramphenicol Microbiota nitroreduction (CAP_NR)
   Chloramphenicol + H+ + NADPH ⇌ H2O + NADP+ + Nitrosochloramphenicol  (cytoplasm)
   Genes: 1214222.3.354.peg

2. Cytochrome Cbb3 oxidase (Ubiquinol), periplasmatic (CCOuqpp)
   4 H+ [cytoplasm] + 0.5 O2 [cytoplasm] + Ubiquinol-8 [cytoplasm] → H2O [cytoplasm] + 4 H+ [periplasm] + Ubiquinone-8 [cytoplasm]

3. Clonazepam Microbiota nitroreduction (CZP_NR)
   Clonazepam + 3 H+ + 3 NADPH ⇌ 7-Aminoclonazepam + 2 H2O + 3 NADP+  (cytoplasm)
   Genes: 1214222.3.354.peg

4. Nitrazepam Microbiota nitroreduction (NZP_NR)
   3 H+ + 3 NADPH + Nitrazepam, Benzalin, Neozepam ⇌ 7-Amino Nitrozepam + 2 H2O + 3 NADP+  (cytoplasm)
   Genes: 1214222.3.354.peg